One subsystem of AGORA 1.03 Pseudomonas stutzeri DSM 4166, a genome-scale metabolic model of Pseudomonas stutzeri DSM 4166: 12 reactions and 18 genes.

- 2 ATP + L-glutamine + Water + Bicarbonate -> 2 ADP + Carbamoyl phosphate + L-glutamate(1-) + 2 proton + hydrogenphosphate in the cytosol. Carbamoyl-Phosphate Synthase (Glutamine-Hydrolysing) (EC 6.3.5.5), encoded by 996285.3.peg.3490 or 996285.3.peg.3491.
- L-aspartate(1-) + Carbamoyl phosphate -> N-Carbamoyl-L-aspartate + proton + hydrogenphosphate in the cytosol. aspartate carbamoyltransferase (EC 2.1.3.2), encoded by 996285.3.peg.4122.
- (S)-dihydroorotate + Water <-> N-Carbamoyl-L-aspartate + proton in the cytosol. Dihydroorotase (EC 3.5.2.3), encoded by 996285.3.peg.1171 or 996285.3.peg.4123.
- ATP + L-glutamine + Water + UTP -> ADP + CTP + L-glutamate(1-) + 2 proton + hydrogenphosphate in the cytosol. CTP Synthase (Glutamine) (EC 6.3.4.2), encoded by 996285.3.peg.1591.
- (S)-dihydroorotate + Ubiquinone-8 -> Orotate + Ubiquinol-8 in the cytosol. dihydoorotic acid dehydrogenase (quinone8), encoded by g.3863.peg.1908.
- Orotate + 5-Phospho-alpha-D-ribose 1-diphosphate -> Orotidine 5-phosphate + Diphosphate in the cytosol. Orotidine-5-phosphate pyrophosphate phosphoribosyltransferase, encoded by 996285.3.peg.526.
- proton + Orotidine 5-phosphate -> carbon dioxide + UMP in the cytosol. Orotidine-5-Phosphate Decarboxylase (EC 4.1.1.23), encoded by 996285.3.peg.2703.
- (S)-dihydroorotate + Menaquinone 8 -> Menaquinol 8 + Orotate in the cytosol. dihydroorotic acid (menaquinone-8), encoded by g.3863.peg.1908.
- (S)-dihydroorotate + Fumarate -> Orotate + Succinate in the cytosol. Fumarate dependent DHORD (EC 1.3.98.1), encoded by 996285.3.peg.2496.
- GTP + Thymidine -> dTMP + GDP + proton in the cytosol. thymidine kinase GTPThymidine, no gene assigned.
- ATP + Uridine -> ADP + proton + UMP in the cytosol. Uridine Kinase (ATP:Uridine) (EC 2.7.1.213, 2.7.1.48), no gene assigned.
- alpha-D-Ribose 5-phosphate + uracil <-> Water + Pseudouridine 5-phosphate in the cytosol. yUMP synthetase, encoded by (g.3863.peg.2159 and g.3863.peg.92) or (g.3863.peg.3859 and g.3863.peg.1983 and g.3863.peg.135 and g.3863.peg.364 and g.3863.peg.3418 and g.3863.peg.1214).

Subsystem: Pyrimidine synthesis